# 2-Oxocarboxylic acid metabolism - Mannheimia glucosida
KEGG pathway mglu01210
Organism: Mannheimia glucosida (Prokaryotes > Bacteria > other Gammaproteobacteria > Mannheimia)
Derived from the reference map by orthology, which does not show that the pathway is active here.
Only part of this genome's gene assignments is listed here.
Class: Pathway map

Citrate cycle, first carbon oxidation, oxaloacetate => 2-oxoglutarate (module M00010, complete in this genome)
1. Oxaloacetate + Acetyl-CoA => Citrate. Reaction R00351.
2. Citrate => Isocitrate. Citrate <=> cis-Aconitate + H2O (R01325, EC 4.2.1.3). Catalysed by aconitate hydratase 2 / 2-methylisocitrate dehydratase: acnB (ACJ7Z2_08155). Then: Isocitrate <=> cis-Aconitate + H2O (R01900, EC 4.2.1.3). Catalysed by aconitate hydratase 2 / 2-methylisocitrate dehydratase: acnB. Alternatively: Citrate <=> Isocitrate (R01324, EC 4.2.1.3). Catalysed by aconitate hydratase 2 / 2-methylisocitrate dehydratase: acnB.
3. Isocitrate => 2-Oxoglutarate. Isocitrate + NADP+ <=> Oxalosuccinate + NADPH + H+ (R01899, EC 1.1.1.42). Catalysed by isocitrate dehydrogenase: icd (ACJ7Z2_08160). Then: Oxalosuccinate <=> 2-Oxoglutarate + CO2 (R00268, EC 1.1.1.42). Catalysed by isocitrate dehydrogenase: icd. Alternatively: Isocitrate + NADP+ <=> 2-Oxoglutarate + CO2 + NADPH + H+ (R00267, EC 1.1.1.42). Catalysed by isocitrate dehydrogenase: icd.

Further reactions
Pyruvate => (S)-2-Acetolactate. (S)-2-Acetolactate + CO2 <=> 2 Pyruvate (R00226, EC 2.2.1.6). Catalysed by acetolactate synthase I/III small subunit: ilvN (ACJ7Z2_08090).
2-Oxobutanoate => (S)-2-Aceto-2-hydroxybutanoate. Pyruvate + 2-Oxobutanoate <=> (S)-2-Aceto-2-hydroxybutanoate + CO2 (R08648, EC 2.2.1.6). Catalysed by acetolactate synthase I/III small subunit: ilvN.
N-Acetyl-L-glutamate => N-Acetyl-L-glutamate 5-phosphate. ATP + N-Acetyl-L-glutamate <=> ADP + N-Acetyl-L-glutamate 5-phosphate (R02649, EC 2.7.2.8). Catalysed by acetylglutamate kinase: argB (ACJ7Z2_10320).
N-Acetyl-L-glutamate 5-phosphate => N-Acetyl-L-glutamate 5-semialdehyde. N-Acetyl-L-glutamate 5-semialdehyde + Orthophosphate + NADP+ <=> N-Acetyl-L-glutamate 5-phosphate + NADPH + H+ (R03443, EC 1.2.1.38). Catalysed by N-acetyl-gamma-glutamyl-phosphate reductase: argC (ACJ7Z2_10325).
(R)-2-Methylmalate => 2-Methylmaleate. (R)-2-Methylmalate <=> 2-Methylmaleate + H2O (R03896, EC 4.2.1.35). Catalysed by 3-isopropylmalate/(R)-2-methylmalate dehydratase small subunit: leuD (ACJ7Z2_04885).
2-Methylmaleate => D-erythro-3-Methylmalate. 2-Methylmaleate + H2O <=> D-erythro-3-Methylmalate (R03898, EC 4.2.1.35). Catalysed by 3-isopropylmalate/(R)-2-methylmalate dehydratase small subunit: leuD.
D-erythro-3-Methylmalate => 2-Oxobutanoate. 2-Oxobutanoate + CO2 + NADH + H+ <=> D-erythro-3-Methylmalate + NAD+ (R00994, EC 1.1.1.85). Catalysed by 3-isopropylmalate dehydrogenase: leuB (ACJ7Z2_08695).
alpha-Isopropylmalate => 2-Isopropylmaleate. alpha-Isopropylmalate <=> 2-Isopropylmaleate + H2O (R03968, EC 4.2.1.33). Catalysed by 3-isopropylmalate/(R)-2-methylmalate dehydratase small subunit: leuD.
2-Isopropylmaleate => (2R,3S)-3-Isopropylmalate. (2R,3S)-3-Isopropylmalate <=> 2-Isopropylmaleate + H2O (R04001, EC 4.2.1.33). Catalysed by 3-isopropylmalate/(R)-2-methylmalate dehydratase small subunit: leuD.
(2R,3S)-3-Isopropylmalate => (2S)-2-Isopropyl-3-oxosuccinate. (2R,3S)-3-Isopropylmalate + NAD+ <=> (2S)-2-Isopropyl-3-oxosuccinate + NADH + H+ (R04426, EC 1.1.1.85). Catalysed by 3-isopropylmalate dehydrogenase: leuB.
L-Aspartate => 4-Phospho-L-aspartate. ATP + L-Aspartate <=> ADP + 4-Phospho-L-aspartate (R00480, EC 2.7.2.4). Catalysed by aspartate kinase: lysC (ACJ7Z2_08390).
4-Phospho-L-aspartate => L-Aspartate 4-semialdehyde. L-Aspartate 4-semialdehyde + Orthophosphate + NADP+ <=> 4-Phospho-L-aspartate + NADPH + H+ (R02291, EC 1.2.1.11). Catalysed by aspartate-semialdehyde dehydrogenase: asd (ACJ7Z2_06915).
2-Oxoglutarate => Succinyl-CoA. 2-Oxoglutarate + CoA + NAD+ <=> Succinyl-CoA + CO2 + NADH + H+ (R08549, EC 1.2.1.105). Catalysed by 2-oxoglutarate dehydrogenase E1 component: sucA (ACJ7Z2_08790); dihydrolipoyl dehydrogenase: lpdA (ACJ7Z2_07535); 2-oxoglutarate dehydrogenase E2 component (dihydrolipoamide succinyltransferase): odhB (ACJ7Z2_08795).
2-Oxoadipate => Glutaryl-CoA. 2-Oxoadipate + CoA + NAD+ <=> Glutaryl-CoA + CO2 + NADH + H+ (R01933, EC 1.2.1.-). Catalysed by dihydrolipoyl dehydrogenase: lpdA; 2-oxoglutarate dehydrogenase E2 component (dihydrolipoamide succinyltransferase): odhB.
Pyruvate => Acetyl-CoA. Pyruvate + CoA + NAD+ <=> Acetyl-CoA + CO2 + NADH + H+ (R00209, EC 1.2.1.104). Catalysed by pyruvate dehydrogenase E1 component: aceE (ACJ7Z2_07525); dihydrolipoyl dehydrogenase: lpdA; pyruvate dehydrogenase E2 component (dihydrolipoyllysine-residue acetyltransferase): aceF (ACJ7Z2_07530).
3-Methyl-2-oxobutanoic acid => 2-Methylpropanoyl-CoA. 3-Methyl-2-oxobutanoic acid + CoA + NAD+ <=> 2-Methylpropanoyl-CoA + CO2 + NADH + H+ (R01210, EC 1.2.1.25). Catalysed by dihydrolipoyl dehydrogenase: lpdA.
(S)-3-Methyl-2-oxopentanoic acid => (S)-2-Methylbutanoyl-CoA. (S)-3-Methyl-2-oxopentanoic acid + CoA + NAD+ <=> (S)-2-Methylbutanoyl-CoA + CO2 + NADH + H+ (R03171, EC 1.2.1.25). Catalysed by dihydrolipoyl dehydrogenase: lpdA.
alpha-Isopropylmalate => (2R,3S)-3-Isopropylmalate. (2R,3S)-3-Isopropylmalate <=> alpha-Isopropylmalate (R10170, EC 4.2.1.33). Catalysed by 3-isopropylmalate/(R)-2-methylmalate dehydratase small subunit: leuD.
(2R,3S)-3-Isopropylmalate => 4-Methyl-2-oxopentanoate. (2R,3S)-3-Isopropylmalate + NAD+ <=> 4-Methyl-2-oxopentanoate + CO2 + NADH + H+ (R10052, EC 1.1.1.85). Catalysed by 3-isopropylmalate dehydrogenase: leuB.
4-Methyl-2-oxopentanoate => 3-Methylbutanoyl-CoA. 4-Methyl-2-oxopentanoate + CoA + NAD+ <=> 3-Methylbutanoyl-CoA + CO2 + NADH + H+ (R01651, EC 1.2.1.25). Catalysed by dihydrolipoyl dehydrogenase: lpdA.

Modules complete in this genome
Citrate cycle, first carbon oxidation, oxaloacetate => 2-oxoglutarate (M00010)
Pyruvate oxidation, pyruvate => acetyl-CoA (M00307)
